Lipopolysaccharide biosynthesis in Acinetobacter baumannii strain 470.2669
Subsystem of iCN718 strain model 470.2669, a genome-scale metabolic model of Acinetobacter baumannii strain 470.2669. It holds 13 reactions and 13 genes.

- D-Ribulose 5-phosphate <-> D-Arabinose 5-phosphate in the cytosol. Arabinose-5-phosphate isomerase (EC 5.3.1.13), encoded by ABAYE2492.
- D-Arabinose 5-phosphate + H2O + Phosphoenolpyruvate -> 3-Deoxy-D-manno-octulosonate 8-phosphate + Phosphate in the cytosol. 3-deoxy -D-manno-octulosonic -acid 8-phosphate synthase (EC 2.5.1.55), encoded by ABAYE1668.
- H2O + 3-Deoxy-D-manno-octulosonate 8-phosphate -> 3-Deoxy-D-manno-2-octulosonate + Phosphate in the cytosol. 3-deoxy-manno-octulosonate-8-phosphatase (EC 3.1.3.45), encoded by ABAYE2491.
- CTP C9H12N3O14P3 + 3-Deoxy-D-manno-2-octulosonate -> CMP-3-deoxy-D-manno-octulosonate + Diphosphate in the cytosol. 3-deoxy-manno-octulosonate cytidylyltransferase (EC 2.7.7.38), encoded by ABAYE2076.
- CMP-3-deoxy-D-manno-octulosonate + 2,3,2'3'-Tetrakis(beta-hydroxymyristoyl)-D-glucosaminyl-1,6-beta-D-glucosamine 1,4'-bisphosphate -> CMP C9H12N3O8P + H+ + KDO-lipid IV(A) in the cytosol. 3-deoxy-D-manno-octulosonic acid transferase (EC 2.4.99.12), encoded by ABAYE0175.
- CMP-3-deoxy-D-manno-octulosonate + KDO-lipid IV(A) -> CMP C9H12N3O8P + H+ + KDO(2)-lipid IV(A) in the cytosol. 3-deoxy-D-manno-octulosonic acid transferase (EC 2.4.99.13), encoded by ABAYE0175.
- Tetradecanoyl-ACP + UDP-N-acetyl-D-glucosamine -> Acyl carrier protein + UDP-3-O-(3-hydroxytetradecanoyl)-N-acetylglucosamine in the cytosol. UNGSA1, encoded by ABAYE1587.
- H2O + UDP-3-O-(3-hydroxytetradecanoyl)-N-acetylglucosamine -> Acetate + UDP-3-O-(3-hydroxytetradecanoyl)-D-glucosamine in the cytosol. UDP-3-O-acetylglucosamine deacetylase (EC 3.5.1.108), encoded by ABAYE0154.
- Tetradecanoyl-ACP + UDP-3-O-(3-hydroxytetradecanoyl)-D-glucosamine -> Acyl carrier protein + H+ + UDP-2,3-bis(3-hydroxytetradecanoyl)glucosamine in the cytosol. UNGSA2, encoded by ABAYE1585.
- 2,3-Bis(3-hydroxytetradecanoyl)-beta-D-glucosaminyl 1-phosphate + UDP-2,3-bis(3-hydroxytetradecanoyl)glucosamine -> H+ + Lipid A Disaccharide + UDP C9H11N2O12P2 in the cytosol. Lipid A disaccaride synthase (EC 2.4.1.182), encoded by ABAYE1983.
- ATP C10H12N5O13P3 + Lipid A Disaccharide -> ADP C10H12N5O10P2 + H+ + 2,3,2'3'-Tetrakis(beta-hydroxymyristoyl)-D-glucosaminyl-1,6-beta-D-glucosamine 1,4'-bisphosphate in the cytosol. Tetraacyldisaccharide 4'kinase (EC 2.7.1.130), encoded by ABAYE2077.
- H2O + UDP-2,3-bis(3-hydroxytetradecanoyl)glucosamine -> H+ + 2,3-Bis(3-hydroxytetradecanoyl)-beta-D-glucosaminyl 1-phosphate + UMP C9H11N2O9P in the cytosol. UDDH23, encoded by ABAYE1453.
- KDO2-(lauroyl)-lipid4 + Tetradecanoyl-ACP -> Acyl carrier protein + KDO(2)-lipid IV(A) in the cytosol. LAULKD, encoded by ABAYE0885 or ABAYE3343.

Genes: ABAYE0154, ABAYE1983, ABAYE2077, ABAYE0175, ABAYE2492, ABAYE1668, ABAYE2491, ABAYE2076, ABAYE1453, ABAYE1587, ABAYE1585, ABAYE0885, ABAYE3343